Drug metabolism - cytochrome P450 in Streptococcus gordonii
Subsystem of 1302.83 (emmamglass/PATHGENN), a genome-scale metabolic model of Streptococcus gordonii. It holds 4 reactions and 5 genes.
The model file names no subsystems; reactions are grouped by the subsystem or pathway that their identifiers have in BiGG, VMH, KEGG or MetaCyc, so a group may be only a fragment of its pathway.
Identifiers like sar:SAR0971 are KEGG genes, often of other species, which seem to stand in for this genome's matching genes.

- Aldophosphamide + GSH ⇌ 4-Glutathionyl cyclophosphamide + H2O in the cytosol. 4-Glutathionyl Cyclophosphamide Hydrolase (EC 2.5.1.18), encoded by sar:SAR0971 or sjp:SJA_C1-19860.
- 2-Phenyl-1,3-propanediol monocarbamate + NAD ⇌ 3-Carbamoyl-2-phenylpropionaldehyde + NADH + H+ in the cytosol. 2-phenyl-1,3-propanediol monocarbamate:NAD+ oxidoreductase (EC 1.1.1.1), encoded by bxe:Bxe_B2357 or sgo:SGO_0565 or sgo:SGO_1774.
- 4-Hydroxy-5-phenyltetrahydro-1,3-oxazin-2-one + NAD → 5-Phenyl-1,3-oxazinane-2,4-dione + NADH + H+ in the cytosol. 4-hydroxy-5-phenyltetrahydro-1,3-oxazin-2-one:NAD+ oxidoreductase (EC 1.1.1.1), encoded by bxe:Bxe_B2357 or sgo:SGO_0565 or sgo:SGO_1774.
- NADH + H+ + Aldophosphamide ⇌ Alcophosphamide + NAD in the cytosol. alcophosphamide:NAD+ oxidoreductase (EC 1.1.1.1), encoded by bxe:Bxe_B2357 or sgo:SGO_0565 or sgo:SGO_1774.

Genes: sar:SAR0971, sjp:SJA_C1-19860, bxe:Bxe_B2357, sgo:SGO_0565, sgo:SGO_1774